A KEGG organism pathway
Organism: Staphylococcus aureus subsp. aureus SA40 (CA-MRSA) (Prokaryotes > Bacteria > Bacilli > Staphylococcus)
Genes are placed on KEGG's reference pathway by orthology. The organism may not use every step.

## Reactions
- (S)-3-Hydroxyhexadecanoyl-CoA <=> 3-Oxopalmitoyl-CoA. (S)-3-Hydroxyhexadecanoyl-CoA + NAD+ <=> 3-Oxopalmitoyl-CoA + NADH + H+ (R04737, EC 1.1.1.35). Catalysed by 3-hydroxyacyl-CoA dehydrogenase: fadB (SA40_0188).
- 3-Oxopalmitoyl-CoA <=> Tetradecanoyl-CoA + Acetyl-CoA. Tetradecanoyl-CoA + Acetyl-CoA <=> CoA + 3-Oxopalmitoyl-CoA (R03991, EC 2.3.1.16). Catalysed by acetyl-CoA acyltransferase: fadA (SA40_0187).
- (S)-3-Hydroxytetradecanoyl-CoA <=> 3-Oxotetradecanoyl-CoA. (S)-3-Hydroxytetradecanoyl-CoA + NAD+ <=> 3-Oxotetradecanoyl-CoA + NADH (R04739, EC 1.1.1.35). Catalysed by 3-hydroxyacyl-CoA dehydrogenase: fadB.
- 3-Oxotetradecanoyl-CoA <=> Lauroyl-CoA + Acetyl-CoA. Lauroyl-CoA + Acetyl-CoA <=> CoA + 3-Oxotetradecanoyl-CoA (R03858, EC 2.3.1.16). Catalysed by acetyl-CoA acyltransferase: fadA.
- (S)-3-Hydroxydodecanoyl-CoA <=> 3-Oxododecanoyl-CoA. (S)-3-Hydroxydodecanoyl-CoA + NAD+ <=> 3-Oxododecanoyl-CoA + NADH + H+ (R04741, EC 1.1.1.35). Catalysed by 3-hydroxyacyl-CoA dehydrogenase: fadB.
- 3-Oxododecanoyl-CoA <=> Decanoyl-CoA + Acetyl-CoA. Decanoyl-CoA + Acetyl-CoA <=> CoA + 3-Oxododecanoyl-CoA (R04742, EC 2.3.1.16). Catalysed by acetyl-CoA acyltransferase: fadA.
- (S)-Hydroxydecanoyl-CoA <=> 3-Oxodecanoyl-CoA. (S)-Hydroxydecanoyl-CoA + NAD+ <=> 3-Oxodecanoyl-CoA + NADH + H+ (R04743, EC 1.1.1.35). Catalysed by 3-hydroxyacyl-CoA dehydrogenase: fadB.
- 3-Oxodecanoyl-CoA <=> Octanoyl-CoA + Acetyl-CoA. Octanoyl-CoA + Acetyl-CoA <=> CoA + 3-Oxodecanoyl-CoA (R03778, EC 2.3.1.16). Catalysed by acetyl-CoA acyltransferase: fadA.
- (S)-3-Hydroxyoctanoyl-CoA <=> 3-Oxooctanoyl-CoA. (S)-3-Hydroxyoctanoyl-CoA + NAD+ <=> 3-Oxooctanoyl-CoA + NADH + H+ (R04745, EC 1.1.1.35). Catalysed by 3-hydroxyacyl-CoA dehydrogenase: fadB.
- 3-Oxooctanoyl-CoA <=> Hexanoyl-CoA + Acetyl-CoA. Hexanoyl-CoA + Acetyl-CoA <=> CoA + 3-Oxooctanoyl-CoA (R04747, EC 2.3.1.16). Catalysed by acetyl-CoA acyltransferase: fadA.
- (S)-Hydroxyhexanoyl-CoA <=> 3-Oxohexanoyl-CoA. (S)-Hydroxyhexanoyl-CoA + NAD+ <=> 3-Oxohexanoyl-CoA + NADH + H+ (R04748, EC 1.1.1.35). Catalysed by 3-hydroxyacyl-CoA dehydrogenase: fadB.
- 3-Oxohexanoyl-CoA <=> Butanoyl-CoA + Acetyl-CoA. Acetyl-CoA + Butanoyl-CoA <=> CoA + 3-Oxohexanoyl-CoA (R01177, EC 2.3.1.16, 2.3.1.9). Catalysed by acetyl-CoA C-acetyltransferase: thl (SA40_0310), SA40_0516; acetyl-CoA acyltransferase: fadA.
- (S)-3-Hydroxybutanoyl-CoA <=> Acetoacetyl-CoA. (S)-3-Hydroxybutanoyl-CoA + NAD+ <=> Acetoacetyl-CoA + NADH + H+ (R01975, EC 1.1.1.35). Catalysed by 3-hydroxyacyl-CoA dehydrogenase: fadB.
- Acetoacetyl-CoA <=> Acetyl-CoA. 2 Acetyl-CoA <=> CoA + Acetoacetyl-CoA (R00238, EC 2.3.1.16, 2.3.1.9). Catalysed by acetyl-CoA C-acetyltransferase: thl, SA40_0516; acetyl-CoA acyltransferase: fadA.
- Hexadecanoic acid <=> Palmitoyl-CoA. ATP + Hexadecanoic acid + CoA <=> AMP + Palmitoyl-CoA + Diphosphate (R01280, EC 6.2.1.3). Catalysed by long-chain-fatty-acid---CoA ligase: fadE (SA40_0190), SA40_0515.
- Glutaryl-CoA => Crotonoyl-CoA. Glutaryl-CoA + FAD <=> FADH2 + Crotonoyl-CoA + CO2 (R02487, EC 1.3.8.6). Catalysed by glutaryl-CoA dehydrogenase: fadD (SA40_0189).
- Primary alcohol <=> Aldehyde. Primary alcohol + NAD+ <=> Aldehyde + NADH + H+ (R00623, EC 1.1.1.1). Catalysed by acetaldehyde dehydrogenase / alcohol dehydrogenase: adhE (SA40_0115); alcohol dehydrogenase, propanol-preferring: adhA (SA40_0548).
- Aldehyde <=> Fatty acid. Aldehyde + NAD+ + H2O <=> Fatty acid + NADH + H+ (R00631, EC 1.2.1.3). Catalysed by aldehyde dehydrogenase (NAD+): SA40_0134, SA40_1881.

This pathway is Fatty acid degradation - Staphylococcus aureus subsp. aureus SA40 (CA-MRSA).
KEGG pathway saus00071
Class: Metabolism > Lipid metabolism

## Modules complete in this genome
- beta-Oxidation, acyl-CoA synthesis (M00086)
